P2_A1 (Mvgnu/glyclact): Pentose and glucuronate interconversions
Organism: an organism or community that the file does not name
3 reactions and 2 genes.
The model file names no subsystems; reactions are grouped by the subsystem or pathway that their identifiers have in BiGG, VMH, KEGG or MetaCyc, so a group may be only a fragment of its pathway.

1. Arabinose reductase, EC 1.1.1.2, 1.1.1.21
   L-Arabinose + H+ + NADPH => L Arabinitol + NADP+  (cytosol)
   Genes: JBDKMCIM_01711

2. Ribitol transport in via proton symporter
   H+ [extracellular space] + Ribitol [extracellular space] => H+ [cytosol] + Ribitol [cytosol]

3. Ribitol dehydrogenase, EC 1.1.1.56
   NAD+ + Ribitol <=> H+ + NADH + D-Ribulose  (cytosol)
   Genes: JBDKMCIM_02564